One subsystem of AGORA2 Escherichia coli p0305293 11, a genome-scale metabolic model of Escherichia coli p0305293 11, version 2.01: 3 reactions.

1. 7-alpha-hydroxysteroid dehydrogenase
   Cholate + NAD+ <=> 3alpha,12alpha-Dihydroxy-7-oxo-5beta-cholanate + H+ + NADH  (cytosol)

2. 7-alpha hydroxysteroid dehydrogenase, NAD+ dependent, cholate specific, periplasmatic
   Cholate [periplasm] + NAD+ [cytosol] <=> 3alpha,12alpha-Dihydroxy-7-oxo-5beta-cholanate [periplasm] + H+ [cytosol] + NADH [cytosol]

3. 7-alpha hydroxysteroid dehydrogenase, NAD+ dependent, chenodeoxycholate specific, periplasmatic
   chenodeoxycholate [periplasm] + NAD+ [cytosol] <=> 7-Dehydrochenodeoxycholate [periplasm] + H+ [cytosol] + NADH [cytosol]

Subsystem: Bile acid metabolism